iThom (maureencarey/paradigm): Cholesterol metabolism
Organism: an organism or community that the file does not name
3 reactions.
The model file names no subsystems; reactions are grouped by the subsystem or pathway that their identifiers have in BiGG, VMH, KEGG or MetaCyc, so a group may be only a fragment of its pathway.

reaction | equation | compartment | EC | gene rule | PMID
FRTT: Farnesyltranstransferase | Farnesyl diphosphate + Isopentenyl diphosphate => Geranylgeranyl diphosphate + Diphosphate | cytoplasm | 2.5.1.29 | - | -
CHLSTD78I: 5alpha-cholest-7-en-3beta-ol delta7-delta8-isomerase | 5alpha-cholest-8-en-3beta-ol => 5alpha-Cholest-7-en-3beta-ol | cytoplasm | 5.3.3.5 | - | -
CHLSTI_1: Delta8,24-cholestadien-3beta-ol delta7-delta8-isomerase | Zymosterol => 5alpha-Cholesta-7,24-dien-3beta-ol | cytoplasm | 5.3.3.5 | - | -